One subsystem of blankName (saracardoso/Metabolic_Models), a genome-scale metabolic model of Homo sapiens: 76 reactions and 13 genes.

1. MAR07373, EC 3.2.1.51
   H2O + keratan sulfate I => 6-deoxy-L-galactose + keratan sulfate I, degradation product 1  (extracellular)
   Genes: FUCA2 or FUCA1 Closed in the default model.

2. MAR07375, EC 3.2.1.51
   H2O + keratan sulfate I => 6-deoxy-L-galactose + keratan sulfate I, degradation product 1  (lysosome)
   Genes: FUCA2 or FUCA1

3. MAR07376, EC 3.5.1.26
   H2O + keratan sulfate I, degradation product 1 => [protein]-L-asparagine + keratan sulfate I, degradation product 2  (lysosome)
   Genes: AGA

4. MAR07377, EC 3.2.1.96
   H2O + keratan sulfate I, degradation product 2 => keratan sulfate I, degradation product 3 + N-acetylglucosamine  (lysosome)
   Genes: ENGASE

5. MAR07378, EC 3.1.6.4, 3.2.1.18, 3.2.1.23, 3.4.16.5
   H2O + keratan sulfate I, degradation product 3 => keratan sulfate I, degradation product 4 + N-acetylneuraminate  (lysosome)
   Genes: CTSA and GALNS and GLB1 and NEU1

6. MAR07379, EC 3.1.6.4, 3.2.1.18, 3.2.1.23, 3.4.16.5
   H2O + keratan sulfate I, degradation product 4 => H+ + keratan sulfate I, degradation product 5 + sulfate  (lysosome)
   Genes: CTSA and GALNS and GLB1 and NEU1

7. MAR07380, EC 3.1.6.4, 3.2.1.18, 3.2.1.23, 3.4.16.5
   2 H2O + keratan sulfate I, degradation product 5 => 2 galactose + keratan sulfate I, degradation product 6  (lysosome)
   Genes: CTSA and GALNS and GLB1 and NEU1

8. MAR07381, EC 3.1.6.14
   H2O + keratan sulfate I, degradation product 6 => H+ + keratan sulfate I, degradation product 7 + sulfate  (lysosome)
   Genes: GNS Closed in the default model.

9. MAR07383, EC 3.2.1.52
   2 H2O + keratan sulfate I, degradation product 7 => keratan sulfate I, degradation product 8 + 2 N-acetylglucosamine  (lysosome)
   Genes: HEXB or HEXD or HEXA Closed in the default model.

10. MAR07384, EC 3.1.6.4, 3.2.1.18, 3.2.1.23, 3.4.16.5
   H2O + keratan sulfate I, degradation product 8 => galactose + keratan sulfate I, degradation product 9  (lysosome)
   Genes: CTSA and GALNS and GLB1 and NEU1

11. MAR07385, EC 3.1.6.14
   H2O + keratan sulfate I, degradation product 9 => H+ + keratan sulfate I, degradation product 10 + sulfate  (lysosome)
   Genes: GNS Closed in the default model.

12. MAR07386, EC 3.2.1.52
   H2O + keratan sulfate I, degradation product 10 => keratan sulfate I, degradation product 11 + N-acetylglucosamine  (lysosome)
   Genes: HEXB or HEXD or HEXA Closed in the default model.

13. MAR07388, EC 3.1.6.4, 3.2.1.18, 3.2.1.23, 3.4.16.5
   H2O + keratan sulfate I, degradation product 11 => galactose + keratan sulfate I, degradation product 12  (lysosome)
   Genes: CTSA and GALNS and GLB1 and NEU1

14. MAR07389, EC 3.1.6.14
   H2O + keratan sulfate I, degradation product 12 => H+ + keratan sulfate I, degradation product 13 + sulfate  (lysosome)
   Genes: GNS Closed in the default model.

15. MAR07390, EC 3.2.1.52
   H2O + keratan sulfate I, degradation product 13 => keratan sulfate I, degradation product 14 + N-acetylglucosamine  (lysosome)
   Genes: HEXB or HEXD or HEXA Closed in the default model.

16. MAR07392, EC 3.1.6.4, 3.2.1.18, 3.2.1.23, 3.4.16.5
   H2O + keratan sulfate I, degradation product 14 => galactose + keratan sulfate I, degradation product 15  (lysosome)
   Genes: CTSA and GALNS and GLB1 and NEU1

17. MAR07393, EC 3.1.6.14
   H2O + keratan sulfate I, degradation product 15 => H+ + keratan sulfate I, degradation product 16 + sulfate  (lysosome)
   Genes: GNS Closed in the default model.

18. MAR07394, EC 3.2.1.52
   H2O + keratan sulfate I, degradation product 16 => keratan sulfate I, degradation product 17 + N-acetylglucosamine  (lysosome)
   Genes: HEXB or HEXD or HEXA Closed in the default model.

19. MAR07396, EC 3.1.6.4, 3.2.1.18, 3.2.1.23, 3.4.16.5
   H2O + keratan sulfate I, degradation product 17 => galactose + keratan sulfate I, degradation product 18  (lysosome)
   Genes: CTSA and GALNS and GLB1 and NEU1

20. MAR07397, EC 3.1.6.14
   H2O + keratan sulfate I, degradation product 18 => H+ + keratan sulfate I, degradation product 19 + sulfate  (lysosome)
   Genes: GNS Closed in the default model.

21. MAR07399, EC 3.2.1.52
   H2O + keratan sulfate I, degradation product 19 => keratan sulfate I, degradation product 20 + N-acetylglucosamine  (lysosome)
   Genes: HEXB or HEXD or HEXA Closed in the default model.

22. MAR07400, EC 3.1.6.4, 3.2.1.18, 3.2.1.23, 3.4.16.5
   H2O + keratan sulfate I, degradation product 20 => galactose + keratan sulfate I, degradation product 21  (lysosome)
   Genes: CTSA and GALNS and GLB1 and NEU1

23. MAR07401, EC 3.1.6.14
   H2O + keratan sulfate I, degradation product 21 => H+ + keratan sulfate I, degradation product 22 + sulfate  (lysosome)
   Genes: GNS Closed in the default model.

24. MAR07402, EC 3.2.1.52
   H2O + keratan sulfate I, degradation product 22 => keratan sulfate I, degradation product 23 + N-acetylglucosamine  (lysosome)
   Genes: HEXB or HEXD or HEXA Closed in the default model.

25. MAR07404, EC 3.1.6.4, 3.2.1.18, 3.2.1.23, 3.4.16.5
   H2O + keratan sulfate I, degradation product 23 => galactose + keratan sulfate I, degradation product 24  (lysosome)
   Genes: CTSA and GALNS and GLB1 and NEU1

26. MAR07405, EC 3.1.6.14
   H2O + keratan sulfate I, degradation product 24 => H+ + keratan sulfate I, degradation product 25 + sulfate  (lysosome)
   Genes: GNS Closed in the default model.

27. MAR07406, EC 3.2.1.52
   H2O + keratan sulfate I, degradation product 25 => keratan sulfate I, degradation product 26 + N-acetylglucosamine  (lysosome)
   Genes: HEXB or HEXD or HEXA Closed in the default model.

28. MAR07408, EC 3.1.6.4, 3.2.1.18, 3.2.1.23, 3.4.16.5
   H2O + keratan sulfate I, degradation product 26 => galactose + keratan sulfate I, degradation product 27  (lysosome)
   Genes: CTSA and GALNS and GLB1 and NEU1

29. MAR07409, EC 3.1.6.14
   H2O + keratan sulfate I, degradation product 27 => H+ + keratan sulfate I, degradation product 28 + sulfate  (lysosome)
   Genes: GNS Closed in the default model.

30. MAR07410, EC 3.2.1.52
   H2O + keratan sulfate I, degradation product 28 => keratan sulfate I, degradation product 29 + N-acetylglucosamine  (lysosome)
   Genes: HEXB or HEXD or HEXA Closed in the default model.

31. MAR07412, EC 3.1.6.4, 3.2.1.18, 3.2.1.23, 3.4.16.5
   H2O + keratan sulfate I, degradation product 29 => galactose + keratan sulfate I, degradation product 30  (lysosome)
   Genes: CTSA and GALNS and GLB1 and NEU1

32. MAR07413, EC 3.1.6.14
   H2O + keratan sulfate I, degradation product 30 => H+ + keratan sulfate I, degradation product 31 + sulfate  (lysosome)
   Genes: GNS Closed in the default model.

33. MAR07414, EC 3.2.1.52
   H2O + keratan sulfate I, degradation product 31 => keratan sulfate I, degradation product 32 + N-acetylglucosamine  (lysosome)
   Genes: HEXB or HEXD or HEXA Closed in the default model.

34. MAR07416, EC 3.1.6.4, 3.2.1.18, 3.2.1.23, 3.4.16.5
   H2O + keratan sulfate I, degradation product 32 => galactose + keratan sulfate I, degradation product 33  (lysosome)
   Genes: CTSA and GALNS and GLB1 and NEU1

35. MAR07417, EC 3.1.6.14
   H2O + keratan sulfate I, degradation product 33 => H+ + keratan sulfate I, degradation product 34 + sulfate  (lysosome)
   Genes: GNS Closed in the default model.

36. MAR07419, EC 3.2.1.52
   H2O + keratan sulfate I, degradation product 34 => keratan sulfate I, degradation product 35 + N-acetylglucosamine  (lysosome)
   Genes: HEXB or HEXD or HEXA Closed in the default model.

37. MAR07420, EC 3.1.6.4, 3.2.1.18, 3.2.1.23, 3.4.16.5
   H2O + keratan sulfate I, degradation product 35 => galactose + keratan sulfate I, degradation product 36  (lysosome)
   Genes: CTSA and GALNS and GLB1 and NEU1

38. MAR07421, EC 3.1.6.14
   H2O + keratan sulfate I, degradation product 36 => H+ + keratan sulfate I, degradation product 37 + sulfate  (lysosome)
   Genes: GNS Closed in the default model.

39. MAR07422, EC 3.2.1.52
   H2O + keratan sulfate I, degradation product 37 => keratan sulfate I, degradation product 38 + N-acetylglucosamine  (lysosome)
   Genes: HEXB or HEXD or HEXA Closed in the default model.

40. MAR07424, EC 3.1.6.4, 3.2.1.18, 3.2.1.23, 3.4.16.5
   H2O + keratan sulfate I, degradation product 38 => galactose + keratan sulfate I, degradation product 39  (lysosome)
   Genes: CTSA and GALNS and GLB1 and NEU1

41. MAR07425, EC 3.2.1.52
   H2O + keratan sulfate I, degradation product 39 => keratan sulfate I, degradation product 40 + N-acetylglucosamine  (lysosome)
   Genes: HEXB or HEXD or HEXA

42. MAR07426, EC 3.1.6.4, 3.2.1.18, 3.2.1.23, 3.4.16.5
   H2O + keratan sulfate I, degradation product 40 => galactose + keratan sulfate I, degradation product 41  (lysosome)
   Genes: CTSA and GALNS and GLB1 and NEU1

43. MAR07427, EC 3.2.1.52
   H2O + keratan sulfate I, degradation product 41 => (alpha-D-mannosyl)2-beta-D-mannosyl-N-acetylglucosamine + N-acetylglucosamine  (lysosome)
   Genes: HEXB or HEXD or HEXA

44. MAR07423, EC 3.2.1.52
   2 H2O + keratan sulfate I, degradation product 36 => H+ + keratan sulfate I, degradation product 38 + N-acetylglucosamine + sulfate  (lysosome)
   Genes: HEXB or HEXD or HEXA

45. MAR07418, EC 3.2.1.52
   2 H2O + keratan sulfate I, degradation product 33 => H+ + keratan sulfate I, degradation product 35 + N-acetylglucosamine + sulfate  (lysosome)
   Genes: HEXB or HEXD or HEXA

46. MAR07415, EC 3.2.1.52
   2 H2O + keratan sulfate I, degradation product 30 => H+ + keratan sulfate I, degradation product 32 + N-acetylglucosamine + sulfate  (lysosome)
   Genes: HEXB or HEXD or HEXA

47. MAR07411, EC 3.2.1.52
   2 H2O + keratan sulfate I, degradation product 27 => H+ + keratan sulfate I, degradation product 29 + N-acetylglucosamine + sulfate  (lysosome)
   Genes: HEXB or HEXD or HEXA

48. MAR07407, EC 3.2.1.52
   2 H2O + keratan sulfate I, degradation product 24 => H+ + keratan sulfate I, degradation product 26 + N-acetylglucosamine + sulfate  (lysosome)
   Genes: HEXB or HEXD or HEXA

49. MAR07403, EC 3.2.1.52
   2 H2O + keratan sulfate I, degradation product 21 => H+ + keratan sulfate I, degradation product 23 + N-acetylglucosamine + sulfate  (lysosome)
   Genes: HEXB or HEXD or HEXA

50. MAR07398, EC 3.2.1.52
   2 H2O + keratan sulfate I, degradation product 18 => H+ + keratan sulfate I, degradation product 20 + N-acetylglucosamine + sulfate  (lysosome)
   Genes: HEXB or HEXD or HEXA

51. MAR07395, EC 3.2.1.52
   2 H2O + keratan sulfate I, degradation product 15 => H+ + keratan sulfate I, degradation product 17 + N-acetylglucosamine + sulfate  (lysosome)
   Genes: HEXB or HEXD or HEXA

52. MAR07391, EC 3.2.1.52
   2 H2O + keratan sulfate I, degradation product 12 => H+ + keratan sulfate I, degradation product 14 + N-acetylglucosamine + sulfate  (lysosome)
   Genes: HEXB or HEXD or HEXA

53. MAR07387, EC 3.2.1.52
   2 H2O + keratan sulfate I, degradation product 9 => H+ + keratan sulfate I, degradation product 11 + N-acetylglucosamine + sulfate  (lysosome)
   Genes: HEXB or HEXD or HEXA

54. MAR07382, EC 3.2.1.52
   3 H2O + keratan sulfate I, degradation product 6 => H+ + keratan sulfate I, degradation product 8 + 2 N-acetylglucosamine + sulfate  (lysosome)
   Genes: HEXB or HEXD or HEXA

55. MAR07455, EC 3.1.6.4, 3.2.1.18, 3.2.1.23, 3.4.16.5
   H2O + keratan sulfate II (core 2-linked) => keratan sulfate II (core 2-linked), degradation product 1 + N-acetylneuraminate  (lysosome)
   Genes: CTSA and GALNS and GLB1 and NEU1

56. MAR07456, EC 3.1.6.4, 3.2.1.18, 3.2.1.23, 3.4.16.5
   H2O + keratan sulfate II (core 2-linked), degradation product 1 => H+ + keratan sulfate II (core 2-linked), degradation product 2 + sulfate  (lysosome)
   Genes: CTSA and GALNS and GLB1 and NEU1

57. MAR07457, EC 3.1.6.4, 3.2.1.18, 3.2.1.23, 3.4.16.5
   2 H2O + keratan sulfate II (core 2-linked), degradation product 2 => 2 galactose + keratan sulfate II (core 2-linked), degradation product 3  (lysosome)
   Genes: CTSA and GALNS and GLB1 and NEU1

58. MAR07458, EC 3.1.6.14
   H2O + keratan sulfate II (core 2-linked), degradation product 3 => H+ + keratan sulfate II (core 2-linked), degradation product 4 + sulfate  (lysosome)
   Genes: GNS Closed in the default model.

59. MAR07460, EC 3.2.1.52
   H2O + keratan sulfate II (core 2-linked), degradation product 4 => keratan sulfate II (core 2-linked), degradation product 5 + N-acetylglucosamine  (lysosome)
   Genes: HEXB or HEXD or HEXA Closed in the default model.

60. MAR07461, EC 3.1.6.4, 3.2.1.18, 3.2.1.23, 3.4.16.5
   H2O + keratan sulfate II (core 2-linked), degradation product 5 => galactose + keratan sulfate II (core 2-linked), degradation product 6  (lysosome)
   Genes: CTSA and GALNS and GLB1 and NEU1

61. MAR07462, EC 3.2.1.52
   2 H2O + keratan sulfate II (core 2-linked), degradation product 6 => H+ + keratan sulfate II (core 2-linked), degradation product 8 + N-acetylglucosamine + sulfate  (lysosome)
   Genes: HEXB or HEXD or HEXA

62. MAR07465, EC 3.1.6.4, 3.2.1.18, 3.2.1.23, 3.4.16.5
   H2O + keratan sulfate II (core 2-linked), degradation product 8 => galactose + keratan sulfate II (core 2-linked), degradation product 9  (lysosome)
   Genes: CTSA and GALNS and GLB1 and NEU1

63. MAR07466, EC 3.2.1.52
   H2O + keratan sulfate II (core 2-linked), degradation product 9 => F1alpha + N-acetylglucosamine  (lysosome)
   Genes: HEXB or HEXD or HEXA

64. MAR07467, EC 3.1.6.4, 3.2.1.18, 3.2.1.23, 3.4.16.5
   F1alpha + H2O => core 6 + galactose  (lysosome)
   Genes: CTSA and GALNS and GLB1 and NEU1

65. MAR07468
   core 6 + H2O => N-acetylglucosamine + Tn-antigen  (lysosome)

66. MAR07469, EC 3.2.1.49
   H+ + Tn-antigen + UDP => [protein]-L-serine + UDP-N-acetyl-D-galactosamine  (lysosome)
   Genes: NAGA Closed in the default model.

67. N-Acetylgalactosaminidase, Alpha-, EC 3.2.1.49
   H+ + Tn-antigen + UDP => UDP-N-acetyl-D-galactosamine + Protein-Linked Serine Or Threonine Residue (O-Glycosylation Site)  (lysosome)
   Genes: NAGA
   Evidence: PMID 2174888, 2551294

68. MAR07463, EC 3.1.6.14
   H2O + keratan sulfate II (core 2-linked), degradation product 6 => H+ + keratan sulfate II (core 2-linked), degradation product 7 + sulfate  (lysosome)
   Genes: GNS Closed in the default model.

69. MAR07464, EC 3.2.1.52
   H2O + keratan sulfate II (core 2-linked), degradation product 7 => keratan sulfate II (core 2-linked), degradation product 8 + N-acetylglucosamine  (lysosome)
   Genes: HEXB or HEXD or HEXA Closed in the default model.

70. MAR07459, EC 3.2.1.52
   2 H2O + keratan sulfate II (core 2-linked), degradation product 3 => H+ + keratan sulfate II (core 2-linked), degradation product 5 + N-acetylglucosamine + sulfate  (lysosome)
   Genes: HEXB or HEXD or HEXA

71. MAR07484, EC 3.1.6.4, 3.2.1.18, 3.2.1.23, 3.4.16.5
   H2O + keratan sulfate II (core 4-linked) => keratan sulfate II (core 4-linked), degradation product 1 + N-acetylneuraminate  (lysosome)
   Genes: CTSA and GALNS and GLB1 and NEU1

72. MAR07485, EC 3.1.6.4, 3.2.1.18, 3.2.1.23, 3.4.16.5
   H2O + keratan sulfate II (core 4-linked), degradation product 1 => H+ + keratan sulfate II (core 4-linked), degradation product 2 + sulfate  (lysosome)
   Genes: CTSA and GALNS and GLB1 and NEU1

73. MAR07486, EC 3.1.6.4, 3.2.1.18, 3.2.1.23, 3.4.16.5
   2 H2O + keratan sulfate II (core 4-linked), degradation product 2 => 2 galactose + keratan sulfate II (core 4-linked), degradation product 3  (lysosome)
   Genes: CTSA and GALNS and GLB1 and NEU1

74. MAR07487, EC 3.1.6.14
   H2O + keratan sulfate II (core 4-linked), degradation product 3 => H+ + keratan sulfate II (core 4-linked), degradation product 4 + sulfate  (lysosome)
   Genes: GNS Closed in the default model.

75. MAR07489, EC 3.2.1.52
   2 H2O + keratan sulfate II (core 4-linked), degradation product 4 => keratan sulfate II (core 2-linked), degradation product 5 + 2 N-acetylglucosamine  (lysosome)
   Genes: HEXB or HEXD or HEXA Closed in the default model.

76. MAR07488, EC 3.2.1.52
   3 H2O + keratan sulfate II (core 4-linked), degradation product 3 => H+ + keratan sulfate II (core 2-linked), degradation product 5 + 2 N-acetylglucosamine + sulfate  (lysosome)
   Genes: HEXB or HEXD or HEXA

Genes: FUCA2, FUCA1, AGA, ENGASE, CTSA, GALNS, GLB1, NEU1, GNS, HEXB, HEXD, HEXA, NAGA

Subsystem: Keratan sulfate degradation